One subsystem of Prevotella_28 (cgj-tang/MAMBO_MCMC_run), a genome-scale metabolic model of an organism or community that the file does not name: 6 reactions and 6 genes.
The model file names no subsystems; reactions are grouped by the subsystem or pathway that their identifiers have in BiGG, VMH, KEGG or MetaCyc, so a group may be only a fragment of its pathway.

1. S-Adenosyl-L-homocysteine homocysteinylribohydrolase, EC 3.2.2.9
   H2O + S-Adenosyl-homocysteine <-> Adenine + S-Ribosylhomocysteine  (cytosol_0)
   Genes: (kb|g.2777.peg.519) and (kb|g.2777.peg.519)

2. Methylthioadenosine methylthioribohydrolase, EC 3.2.2.16, 3.2.2.9
   H2O + 5-Methylthioadenosine <-> Adenine + 5-Methylthio-D-ribose  (cytosol_0)
   Genes: (kb|g.2777.peg.519) and (kb|g.2777.peg.519)

3. serine O-acetyltransferase, EC 2.3.1.30
   Acetyl-CoA + L-Serine -> CoA + O-Acetyl-L-serine  (cytosol_0)
   Genes: kb|g.2777.peg.203

4. O3-Acetyl-L-serine acetate-lyase (adding hydrogen sulfide), EC 2.5.1.47, 2.5.1.65
   H2S + O-Acetyl-L-serine -> Acetate + H+ + L-Cysteine  (cytosol_0)
   Genes: kb|g.2777.peg.1514

5. ATP:L-methione S-adenosyltransferase, EC 2.5.1.6
   H2O + ATP + L-Methionine -> Phosphate + PPi + S-Adenosyl-L-methionine  (cytosol_0)
   Genes: (kb|g.2777.peg.1425) or (kb|g.2777.peg.1769)

6. L-methionine:oxidized-thioredoxin S-oxidoreductase, EC 1.8.4.13, 1.8.4.14
   H2O + L-Methionine + trdox <-> L-Methionine S-oxide + trdrd  (cytosol_0)
   Genes: kb|g.2777.peg.2502

Genes: kb|g.2777.peg.1514, kb|g.2777.peg.519, kb|g.2777.peg.203, kb|g.2777.peg.1425, kb|g.2777.peg.1769, kb|g.2777.peg.2502

Subsystem: Cysteine and methionine metabolism